Model Exported from COBRA Toolbox (emilpaulitz/PCM): Pyruvate metabolism
Organism: an organism or community that the file does not name
19 reactions and 42 genes.

reaction | equation | compartment | EC | gene rule | PMID
R00216: (S)-Malate:NADP+ oxidoreductase(oxaloacetate-decarboxylating) | NADP+ + Malate → NADPH + CO2, carbon dioxide + Pyruvate | chloroplast | 1.1.1.40 | LOC4326769 or lcl_NC_029256.1_prot_XP_015620436.1_3686 or lcl_NC_029256.1_prot_XP_015620445.1_3687 or lcl_NC_029256.1_prot_XP_015621553.1_851 | -
R00006: pyruvate:pyruvate acetaldehydetransferase (decarboxylating); | 2 Pyruvate + H+, proton → CO2, carbon dioxide + 2-Acetolactate | chloroplast | 2.2.1.6 | LOC4329450 | -
R00199: ATP:pyruvate,water phosphotransferase | H2O, water + Adenosine 5-triphosphate + Pyruvate → Orthophosphate + Adenosine 5-monophosphate + Phosphoenolpyruvate + 2 H+, proton | chloroplast | 2.7.9.2 | GRMZM2G412611_T01.CDS | -
R00236: acetyl adenylate:CoA acetyltransferase | CoA + Acetyl adenylate ⇌ Adenosine 5-monophosphate + [FA0705] CoA 2:0 [Acetyl coenzyme A] + 2 H+, proton | chloroplast | 6.2.1.1 | LOC4335745 or lcl_NC_029257.1_prot_XP_015626476.1_2270 or lcl_NC_029259.1_prot_XP_015636684.1_1222 | -
R01213: acetyl-CoA:3-methyl-2-oxobutanoate C-acetyltransferase (thioester-hydrolysing, carboxymethyl-forming); | H2O, water + [FA0705] CoA 2:0 [Acetyl coenzyme A] + 3-Methyl-2-oxobutanoate → CoA + H+, proton + alpha-Isopropylmalate | chloroplast | 2.3.3.13 | LOC4349745 or LOC4351460 | -
R00217: oxaloacetate carboxy-lyase (pyruvate-forming) | Oxaloacetate + H+, proton → CO2, carbon dioxide + Pyruvate | chloroplast | 1.1.1.40, 4.1.1.112 | LOC4326769 or lcl_NC_029256.1_prot_XP_015620436.1_3686 or lcl_NC_029256.1_prot_XP_015620445.1_3687 or lcl_NC_029256.1_prot_XP_015621553.1_851 | -
R00344: pyruvate:carbon-dioxide ligase (ADP-forming) | Adenosine 5-triphosphate + Pyruvate + Bicarbonate → Adenosine 5-diphosphate + Orthophosphate + Oxaloacetate + H+, proton | chloroplast | 6.4.1.1 | Potri.010G183200 or Potri.008G074100 | -
R00343: (S)-malate:NADP+ oxidoreductase | NADP+ + Malate ⇌ NADPH + Oxaloacetate + H+, proton | chloroplast | 1.1.1.82 | lcl_NC_029263.1_prot_XP_015649513.1_2835 | -
R00345: phosphate:oxaloacetate carboxy-lyase (adding phosphate;phosphoenolpyruvate-forming) | Orthophosphate + Oxaloacetate + H+, proton → H2O, water + CO2, carbon dioxide + Phosphoenolpyruvate | chloroplast | 4.1.1.31 | LOC4325531 | -
R00203: pyruvaldehyde:NAD+ oxidoreductase; | H2O, water + NAD+ + Methylglyoxal → NADH + Pyruvate + 2 H+, proton | chloroplast | 1.2.1.22, 1.2.1.23 | lcl_NC_029266.1_prot_XP_015617047.1_691 | -
R00703: (S)-lactate:NAD+ oxidoreductase | NAD+ + (S)-Lactate ⇌ NADH + Pyruvate + 2 H+, proton | chloroplast | 1.1.1.27 | Potri.003G111200 or Potri.001G122400 | -
R00316: ATP:acetate adenylyltransferase | Adenosine 5-triphosphate + Acetate + 2 H+, proton ⇌ Diphosphate, Pyrophosphate + Acetyl adenylate | chloroplast | 6.2.1.1 | LOC4335745 or lcl_NC_029257.1_prot_XP_015626476.1_2270 or lcl_NC_029259.1_prot_XP_015636684.1_1222 | -
R02320: NTP:pyruvate O2-phosphotransferase | Phosphoenolpyruvate + 2 H+, proton + NDP → Pyruvate + Nucleoside triphosphate | chloroplast | 2.7.1.40 | (At1g32440 and lcl_NC_029262.1_prot_XP_015647744.1_613) or (lcl_NC_029262.1_prot_XP_015647744.1_613 and At5g52920) | -
R07618: enzyme N6-(dihydrolipoyl)lysine:NAD+ oxidoreductase | NAD+ + Enzyme N6-(dihydrolipoyl)lysine ⇌ NADH + H+, proton + Enzyme N6-(lipoyl)lysine | chloroplast | 1.8.1.4 | lcl_NC_029259.1_prot_XP_015635501.1_3040 and lcl_NC_029260.1_prot_XP_015639335.1_623 and At2g35370 and (lcl_NC_029256.1_prot_XP_015613492.1_3560 or lcl_NC_029261.1_prot_XP_015643657.1_2440) | -
R02530: (R)-S-Lactoylglutathione methylglyoxal-lyase (isomerizing) | (R)-S-Lactoylglutathione ⇌ Glutathione + H+, proton + Methylglyoxal | chloroplast | 4.4.1.5 | LOC4329021 or LOC4338161 or LOC4338324 or lcl_NC_029257.1_prot_XP_015626705.1_1550 or lcl_NC_029260.1_prot_XP_015640503.1_1029 | -
R00238: acetyl-CoA:acetyl-CoA C-acetyltransferase | 2 [FA0705] CoA 2:0 [Acetyl coenzyme A] + 4 H+, proton ⇌ CoA + Acetoacetyl-CoA | chloroplast | 2.3.1.16, 2.3.1.9 | lcl_NC_029264.1_prot_XP_015651167.1_205 | -
R00205: 2-oxopropanal:NADP+ oxidoreductase | H2O, water + NADP+ + Methylglyoxal → NADPH + Pyruvate + 2 H+, proton | chloroplast | 1.2.1.49 | lcl_NC_029266.1_prot_XP_015617047.1_691 | -
R03270: 2-(alpha-Hydroxyethyl)thiamine diphosphate:lipoamide | 2-(alpha-Hydroxyethyl)thiamine diphosphate + Enzyme N6-(lipoyl)lysine ⇌ ThPP, Thiamine pyrophosphate + (R)-N6-(S8-acetyldihydrolipoyl)-L-lysine residue | chloroplast | 1.2.4.1 | LOC4333564 or LOC4334968 or LOC4352803 or lcl_NC_029258.1_prot_XP_015631374.1_3406 or lcl_NC_029258.1_prot_XP_025879628.1_3407 or lcl_NC_029259.1_prot_XP_015636508.1_148 or lcl_NC_029267.1_prot_XP_015620613.1_2359 | -
R02164: succinate:quinone oxidoreductase | Quinone + Succinate → 2 H+, proton + Fumarate + Hydroquinone | chloroplast | 1.3.5.1 | lcl_NC_029263.1_prot_XP_015650210.1_191 or lcl_NC_029263.1_prot_XP_015650211.1_189 or lcl_NC_029263.1_prot_XP_015650213.1_190 | -